Model Exported from COBRA Toolbox (emilpaulitz/PCM): MetaCyc:glyoxylate cycle
Organism: an organism or community that the file does not name
3 reactions and 2 genes.

1. (S)-malate:NAD+ oxidoreductase, EC 1.1.1.37
   NAD+ + Malate <-> NADH + Oxaloacetate + H+, proton  (chloroplast)
   Genes: ATZin9_3G43100

2. acetyl-CoA:oxaloacetate C-acetyltransferase (thioester-hydrolysing), EC 2.3.3.1, 2.3.3.3, 2.3.3.5, 2.3.3.16
   H2O, water + [FA0705] CoA 2:0 [Acetyl coenzyme A] + Oxaloacetate -> CoA + H+, proton + Citrate  (chloroplast)

3. citrate hydro-lyase (cis-aconitate-forming), EC 4.2.1.3
   Citrate <-> H2O, water + cis-Aconitate  (chloroplast)
   Genes: ATZin9_2G14970